Alanine and aspartate metabolism in an organism or community that the file does not name
Subsystem of Leaf427 (apachecolab/GEM-Generation-Pipeline), a genome-scale metabolic model of an organism or community that the file does not name. It holds 9 reactions and 14 genes.

reaction | equation | compartment | EC | gene rule | PMID
Alanine glyoxylate aminotransferase  irreversible | L-Alanine + Glyoxylate <-> Glycine + Pyruvate | cytosol | 2.6.1.44 | WP_056697077.1 | -
Alanine racemase | L-Alanine <-> D-Alanine | cytosol | 5.1.1.1 | WP_056689845.1 or WP_056692550.1 | -
D-Amino acid dehydrogenase | D-Alanine + FAD + H_2O -> FADH2 + Ammonium + Pyruvate | cytosol | 1.4.99.1 | WP_056689849.1 or WP_056700126.1 | -
Argininosuccinate lyase | N(omega)-(L-Arginino)succinate <-> L-Arginine + Fumarate | cytosol | 4.3.2.1 | WP_082537361.1 | -
Argininosuccinate synthase | L-Aspartate + ATP + L-Citrulline -> AMP + N(omega)-(L-Arginino)succinate + H+ + Diphosphate | cytosol | 6.3.4.5 | WP_056695286.1 or WP_056697364.1 | -
L-asparaginase | L-Asparagine + H_2O -> L-Aspartate + H+ + Ammonia | cytosol | - | WP_056696079.1 | -
Aspartate transaminase | 2-Oxoglutarate + L-Aspartate <-> L-Glutamate + Oxaloacetate | cytosol | 2.6.1.1 | WP_056688039.1 or WP_056689544.1 or WP_056689887.1 or WP_056699912.1 or WP_082537041.1 | -
Asparagine synthase (glutamine-hydrolysing) | L-Aspartate + ATP + L-Glutamine + H_2O -> AMP + L-Asparagine + L-Glutamate + H+ + Diphosphate | cytosol | 6.3.5.4 | - | -
Asparagine synthetase | L-Aspartate + ATP + Ammonium -> AMP + L-Asparagine + H+ + Diphosphate | cytosol | 6.3.1.1, 6.3.5.4 | - | -